One subsystem of Path2Models BMID000000142357, a genome-scale metabolic model of Chlamydia trachomatis D/SotonD6: 17 reactions and 18 genes.
The model assigns no subsystems; reactions are grouped by the KEGG pathway of their KEGG reaction, so a group may be only a fragment of its pathway. Arrows are two-way because the pipeline did not curate directions.

1. L-serine hydro-lyase [adding 1-C-(indol-3-yl)glycerol 3-phosphate; L-tryptophan and glyceraldehyde-3-phosphate-forming], EC 4.2.1.20
   H2O + D-glyceraldehyde 3-phosphate + L-tryptophan zwitterion <=> L-serine + (1S,2R)-1-C-(indol-3-yl)glycerol 3-phosphate(2-)  (intracellular)
   Genes: SOTOND6_00172 or SOTOND6_00173 or MetaCyc_GJU4_176_MONOMER

2. (1S,2R)-1-C-(indol-3-yl)glycerol 3-phosphate D-glyceraldehyde-3-phosphate-lyase, EC 4.1.2.8, 4.2.1.20
   indole + D-glyceraldehyde 3-phosphate <=> (1S,2R)-1-C-(indol-3-yl)glycerol 3-phosphate(2-)  (intracellular)
   Genes: SOTOND6_00173 or MetaCyc_GJU4_176_MONOMER

3. 1-(2-Carboxyphenylamino)-1-deoxy-D-ribulose-5-phosphate carboxy-lyase(cyclizing), EC 4.1.1.48
   H(+) + 1-(2-carboxylatophenylamino)-1-deoxy-D-ribulose 5-phosphate(3-) <=> CO(2) + H2O + (1S,2R)-1-C-(indol-3-yl)glycerol 3-phosphate(2-)  (intracellular)
   Genes: MetaCyc_GJU4_345_MONOMER

4. L-serine hydro-lyase (adding indole; L-tryptophan-forming), EC 4.2.1.122, 4.2.1.20
   H2O + L-tryptophan zwitterion <=> indole + L-serine  (intracellular)
   Genes: SOTOND6_00172 or SOTOND6_00173 or MetaCyc_GJU4_176_MONOMER

5. Phosphoenolpyruvate:D-erythrose-4-phosphate C-(1-carboxyvinyl)transferase (phosphate hydrolysing, 2-carboxy-2-oxoethyl-forming), EC 2.5.1.54, 4.1.2.15
   H2O + D-erythrose 4-phosphate(2-) + phosphoenolpyruvate <=> 7-phospho-2-dehydro-3-deoxy-D-arabino-heptonate + phosphate  (intracellular)
   Genes: SOTOND6_00400 or MetaCyc_GJU4_403_MONOMER

6. 2-Dehydro-3-deoxy-D-arabino-heptonate 7-phosphate phosphate-lyase (cyclyzing), EC 4.2.3.4, 4.6.1.3
   (-)-3-dehydroquinate + phosphate <=> 7-phospho-2-dehydro-3-deoxy-D-arabino-heptonate  (intracellular)
   Genes: SOTOND6_00387 or MetaCyc_GJU4_390_MONOMER

7. Phosphoenolpyruvate:3-phosphoshikimate 5-O-(1-carboxyvinyl)-transferase, EC 2.5.1.19
   3-phosphoshikimate + phosphoenolpyruvate <=> 5-O-(1-carboxylatovinyl)-3-phosphonatoshikimate + phosphate  (intracellular)
   Genes: SOTOND6_00384 or MetaCyc_GJU4_387_MONOMER

8. 5-O-(1-Carboxyvinyl)-3-phosphoshikimate phosphate-lyase (chorismate-forming), EC 4.2.3.5
   chorismate(2-) + phosphate <=> 5-O-(1-carboxylatovinyl)-3-phosphonatoshikimate  (intracellular)
   Genes: SOTOND6_00386 or MetaCyc_GJU4_389_MONOMER

9. ATP:shikimate 3-phosphotransferase, EC 2.7.1.71
   H(+) + 3-phosphoshikimate + ADP <=> ATP + shikimate  (intracellular)
   Genes: SOTOND6_00385 or MetaCyc_GJU4_388_MONOMER

10. Shikimate:NADP+ 3-oxidoreductase, EC 1.1.1.25, 1.1.1.282
   H(+) + NADPH + 3-Dehydroshikimate <=> NADP(+) + shikimate  (intracellular)
   Genes: SOTOND6_00388 or MetaCyc_GJU4_391_MONOMER

11. Shikimate:pyrroloquinoline-quinone 3-oxidoreductase, EC 1.1.5.8, 1.1.99.25
   3-Dehydroshikimate + pyrroloquinoline quinol(3-) <=> pyrroloquinoline quinone + shikimate  (intracellular)
   Genes: SOTOND6_00388

12. shikimate:NAD+ 3-oxidoreductase, EC 1.1.1.-, 1.1.1.25, 1.1.1.282
   H(+) + NADH(2-) + 3-Dehydroshikimate <=> shikimate + NAD(+)  (intracellular)
   Genes: SOTOND6_00388

13. 3-Dehydroquinate hydro-lyase, EC 4.2.1.10
   H2O + 3-Dehydroshikimate <=> (-)-3-dehydroquinate  (intracellular)
   Genes: SOTOND6_00388 or MetaCyc_GJU4_391_MONOMER

14. N-(5-Phospho-D-ribosyl)anthranilate:pyrophosphate phosphoribosyl-transferase, EC 2.4.2.18
   anthranilate + 5-phosphoribosyl diphosphate <=> diphosphate(3-) + N-(5-phosphonato-beta-D-ribosyl)anthranilate  (intracellular)

15. N-(5-Phospho-beta-D-ribosyl)anthranilate ketol-isomerase, EC 5.3.1.24
   N-(5-phosphonato-beta-D-ribosyl)anthranilate <=> 1-(2-carboxylatophenylamino)-1-deoxy-D-ribulose 5-phosphate(3-)  (intracellular)
   Genes: SOTOND6_00341 or MetaCyc_GJU4_345_MONOMER

16. L-Phenylalanine:2-oxoglutarate aminotransferase, EC 2.6.1.1, 2.6.1.24, 2.6.1.42, 2.6.1.5, 2.6.1.57, 2.6.1.58, 2.6.1.60, 2.6.1.7, 2.6.1.9
   2-oxoglutarate + L-phenylalanine <=> keto-phenylpyruvate + L-glutamate  (intracellular)
   Genes: MetaCyc_GJU4_672_MONOMER

17. Chorismate pyruvate-lyase (amino-accepting), EC 4.1.3.27
   H(+) + anthranilate + pyruvate + L-glutamate <=> chorismate(2-) + L-glutamine zwitterion  (intracellular)

Subsystem: Phenylalanine, tyrosine and tryptophan biosynthesis